One subsystem of AGORA2 Escherichia coli KTE136, a genome-scale metabolic model of Escherichia coli KTE136, version 2.01: 8 reactions and 19 genes.

- 4-Aminobutanal + H2O + NAD+ -> 4-Aminobutanoate + 2 H+ + NADH in the cytosol. Aminobutyraldehyde Dehydrogenase (EC 1.2.1.-, 1.2.1.19, 1.2.1.3), encoded by (WP_000183978.1 or WP_000153502.1 or WP_001075711.1 or WP_000115957.1) or A1YO_RS12780 or (WP_000799956.1 or A1YO_RS03350 or WP_001289165.1) or A1YO_RS12910.
- 4-Aminobutanal + H2O + NADP+ <-> 4-Aminobutanoate + 2 H+ + NADPH in the cytosol. 4-Aminobutyraldehyde:nad[c]+ oxidoreductase (EC 1.2.1.3), encoded by WP_000183978.1 or WP_000153502.1 or WP_001075711.1 or WP_000115957.1.
- L-aspartate + H+ -> beta-alanine + CO2 in the cytosol. Aspartate 1-Decarboxylase (EC 4.1.1.11, 4.1.1.15), encoded by 1182719.3.595.peg.
- Anserine + H2O <-> 3-Methylhistidine + beta-alanine in the cytosol. beta-Alanyl-N(pai)-methyl-L-histidine hydrolase, encoded by WP_000444561.1.
- beta-Alanopine + H2O + NAD+ <-> beta-alanine + H+ + NADH + Pyruvate in the cytosol. N-(D-1-carboxyethyl)-beta-alanine:NAD+ oxidoreductase(beta-alanine-forming), encoded by A1YO_RS19245 or WP_000624375.1 or A1YO_RS02215.
- H2O + N-Acetyl-beta-alanine <-> Acetate + beta-alanine in the cytosol. N-Acetyl-beta-alanine amidohydrolase, encoded by WP_000271153.1 or A1YO_RS16520 or WP_001326138.1.
- beta-Alanyl-CoA <-> H+ + Ammonium + acryloyl-CoA(4-) in the cytosol. beta-Alanyl-CoA cmmonia-lyase, encoded by WP_001230068.1 or A1YO_RS00270.
- beta-Aminopropion aldehyde + H2O + NAD+ -> beta-alanine + 2 H+ + NADH in the cytosol. Beta-Aminopropion Aldehyde:NAD+ Oxidoreductase, encoded by (WP_000183978.1 or WP_000153502.1 or WP_000115957.1 or WP_001075711.1) or A1YO_RS12910.

Genes: WP_000183978.1, WP_000153502.1, WP_001075711.1, WP_000115957.1, A1YO_RS12780, WP_000799956.1, A1YO_RS03350, WP_001289165.1, A1YO_RS12910, 1182719.3.595.peg, WP_001230068.1, A1YO_RS00270, WP_000444561.1, A1YO_RS19245, WP_000624375.1, A1YO_RS02215, WP_000271153.1, A1YO_RS16520, WP_001326138.1

Subsystem: Beta-alanine metabolism